Naphthalene degradation in Bacillus cereus AND1407
Subsystem of AGORA2 Bacillus cereus AND1407, a genome-scale metabolic model of Bacillus cereus AND1407, version 2.01. It holds 5 reactions and 6 genes.

1. salicylate,NADH:oxygen oxidoreductase (HSNOOX), EC 1.14.13.1
   4-Hydroxymethylsalicylate + 2 H+ + NADH + O2 → 4-Hydroxymethylcatechol + CO2 + H2O + NAD+  (cytosol)
   Genes: IC5_RS06075 or IC5_RS27770

2. salicylate,NADH:oxygen oxidoreductase (MCREAOOX), EC 1.14.13.1
   2 H+ + m-Cresotic acid + NADH + O2 → 4-Methylcatechol + CO2 + H2O + NAD+  (cytosol)
   Genes: IC5_RS06075 or IC5_RS27770

3. Spore photoproduct lyase (EC 4.1.99.-) (NP2MSUCCS)
   2-Methylnaphthalene + Fumarate → Naphthyl-2-methyl-succinic acid  (cytosol)
   Genes: IC5_RS15160 or WP_000802117.1

4. Acetyl-CoA:acetoacetyl-CoA transferase, alpha subunit (EC 2.8.3.8) (SNCOAT), EC 2.8.3.-
   Naphthyl-2-methyl-succinic acid + Succinyl-CoA ⇌ Naphthyl-2-methyl-succinyl-CoA + Succinate  (cytosol)
   Genes: IC5_RS06520 and IC5_RS06525

5. salicylate,NADH:oxygen oxidoreductase (SNOOX), EC 1.14.13.1
   3-Methylsalicylate + 2 H+ + NADH + O2 → 3-Methylcatechol + CO2 + H2O + NAD+  (cytosol)
   Genes: IC5_RS27770 or IC5_RS06075

Genes: IC5_RS06075, IC5_RS27770, IC5_RS15160, WP_000802117.1, IC5_RS06520, IC5_RS06525